AGORA2 Salmonella enterica subsp enterica serovar Enteritidis str 596866 22: Biotin metabolism
Organism: Salmonella enterica subsp enterica serovar Enteritidis str 596866 22
17 reactions and 9 genes.

1. 8-amino-7-oxononanoate synthase, EC 2.3.1.47
   L-alanine + H+ + Pimeloyl-CoA <-> 8-Amino-7-oxononanoate + CO2 + CoA  (cytosol)

2. adenosylmethionine-8-amino-7-oxononanoate transaminase, EC 2.6.1.62
   8-Amino-7-oxononanoate + S-Adenosyl-L-methionine <-> S-Adenosyl-4-methylthio-2-oxobutanoate + 7,8-Diaminononanoate  (cytosol)
   Genes: 910414.3.2569.peg

3. dethiobiotin synthase, EC 6.3.3.3
   ATP + CO2 + 7,8-Diaminononanoate -> ADP + Dethiobiotin + 3 H+ + phosphate  (cytosol)
   Genes: 910414.3.2573.peg or 910414.3.4695.peg

4. Biotin synthase, EC 2.8.1.6
   S-Adenosyl-L-methionine + Dethiobiotin + Sulfur -> Biotin + 5-Deoxyadenosine + H+ + L-methionine  (cytosol)
   Genes: 910414.3.2570.peg

5. Biotin sulfoxide reductase, EC 1.-.-.-
   d-biotin d-sulfoxide + H+ + NADH -> Biotin + H2O + NAD+  (cytosol)
   Genes: SEEE6622_RS41200

6. Biotin sulfoxide reductase, EC 1.-.-.-
   d-biotin d-sulfoxide + H+ + NADPH -> Biotin + H2O + NADP+  (cytosol)
   Genes: SEEE6622_RS41200

7. biotin-carboxyl-carrier-protein:carbon-dioxide ligase (ADP-forming)
   Holocarboxylase (biotin covalent bound to Lys residue of apoC) + ATP + Bicarbonate -> ADP + Carboxybiotin-carboxyl-carrier protein + H+ + phosphate  (cytosol)
   Genes: SEEE6622_RS28510 and SEEE6622_RS28515 and SEEE6622_RS42245 and unknown gene

8. Malonyl-CoA methyltransferase BioC, EC 2.1.1.197
   S-Adenosyl-L-methionine + Malonyl-CoA -> S-Adenosyl-L-homocysteine + Malonyl-CoA methyl ester  (cytosol)

9. Malonyl-CoA condensation catalyzed by FabH
   H+ + Malonyl-[acyl-carrier protein] + Malonyl-CoA methyl ester -> 3-ketoglutaryl-ACP methyl ester + CO2 + CoA  (cytosol)

10. 3-ketoacyl-ACP-reductase (FabG)
   3-ketoglutaryl-ACP methyl ester + H+ + NADPH -> 3-hydroxyglutaryl-ACP methyl ester + NADP+  (cytosol)

11. 3-hydroxyacyl-ACP-dehydratase (FabZ)
   3-hydroxyglutaryl-ACP methyl ester -> Enoylglutaryl-ACP methyl ester + H2O  (cytosol)

12. Enoyl-ACP-reductase (FabI)
   Enoylglutaryl-ACP methyl ester + H+ + NADPH -> Glutaryl-ACP methyl ester + NADP+  (cytosol)

13. Glutaryl-ACP condensation catalyzed by FabB or FabF
   Glutaryl-ACP methyl ester + H+ + Malonyl-[acyl-carrier protein] -> 3-ketopimeloyl-ACP methyl ester + acyl carrier protein + CO2  (cytosol)

14. 3-ketoacyl-ACP-reductase (FabG)
   3-ketopimeloyl-ACP methyl ester + H+ + NADPH -> 3-hydroxypimeloyl-ACP methyl ester + NADP+  (cytosol)

15. 3-hydroxyacyl-ACP-dehydratase (FabZ)
   3-hydroxypimeloyl-ACP methyl ester -> Enoylpimeloyl-ACP methyl ester + H2O  (cytosol)

16. Enoyl-ACP-reductase (FabI)
   Enoylpimeloyl-ACP methyl ester + H+ + NADPH -> NADP+ + Pimeloyl-ACP methyl ester  (cytosol)

17. Cleavage of ester from pimeloyl-ACP methyl ester (BioH), EC 3.1.1.85
   H2O + Pimeloyl-ACP methyl ester -> H+ + methanol + Pimeloyl-ACP  (cytosol)
   Genes: 910414.3.3571_4.peg